One subsystem of Generated by homology with MetaCyc database (JunGeng/Microbiota-D3), a genome-scale metabolic model of Anaerobutyricum hallii DSM 3353: 4 reactions and 4 genes.

reaction | equation | compartment | EC | gene rule | PMID
L-aspartate oxidase | L-aspartate + oxygen -> hydrogen peroxide + 2-iminosuccinate + H+ | system | 1.4.3.16 | KDJ91_RS01695 [WP_005348418.1] | -
quinolinate synthase | glycerone phosphate + 2-iminosuccinate -> phosphate + quinolinate + 2 H2O | system | 2.5.1.72 | nadA [WP_005348419.1] | -
quinolinate phosphoribosyl transferase (decarboxylating);quinolinate phosphoribosyltransferase (decarboxylating);nicotinate-nucleotide pyrophosphorylase | 2 H+ + 5-phospho-alpha-D-ribose 1-diphosphate + quinolinate -> CO2 + beta-nicotinate D-ribonucleotide + diphosphate | system | 2.4.2.19 | nadC [WP_022170186.1] | -
nicotinate mononucleotide adenylyltransferase;nicotinate-mononucleotide adenylyltransferase;nicotinamide mononucleotide adenylyltransferase;nicotinate nucleotide adenylyltransferase | ATP + beta-nicotinate D-ribonucleotide + H+ -> nicotinate adenine dinucleotide + diphosphate | system | 2.7.7.18 | nadD [WP_005343678.1] | -

Subsystem: NAD de novo biosynthesis I (from aspartate)